One subsystem of AGORA2 Enterococcus faecalis V583, a genome-scale metabolic model of Enterococcus faecalis V583, version 2.01: 20 reactions and 17 genes.

1. Deoxyribokinase, EC 2.7.1.15
   ATP + 2-deoxy-D-ribose => 2-deoxy-D-ribose 5-phosphate(2-) + ADP + H+  (cytosol)
   Genes: 6666666.59017.peg.2826
   Rhea 30874; KEGG R02750; MetaNetX MNXR97781

2. 2-Deoxy-D-ribose-5-phosphate acetaldehyde-lyase, EC 4.1.2.4
   2-deoxy-D-ribose 5-phosphate(2-) <=> Acetaldehyde + Glyceraldehyde 3-phosphate  (cytosol)
   Genes: 6666666.59017.peg.167
   MetaNetX MNXR50871

3. Transketolase, EC 2.2.1.1
   alpha-D-Ribose 5-phosphate + D-xylulose 5-phosphate(2-) <=> Glyceraldehyde 3-phosphate + Sedoheptulose 7-phosphate  (cytosol)
   Genes: 226185.9.1485_42.peg or 226185.9.1486_42.peg
   MetaNetX MNXR104868

4. Transketolase, EC 2.2.1.1
   D-Erythrose 4-phosphate + D-xylulose 5-phosphate(2-) <=> D-Fructose 6-phosphate + Glyceraldehyde 3-phosphate  (cytosol)
   Genes: 226185.9.1485_42.peg or 226185.9.1486_42.peg
   KEGG R01830; MetaNetX MNXR104869

5. ATPSedoheptulose 7-phosphate 1-phosphotransferase, EC 2.7.1.11
   ATP + Sedoheptulose 7-phosphate => ADP + H+ + Sedoheptulose 1,7-bisphosphate  (cytosol)
   Genes: 6666666.59017.peg.1005
   MetaNetX MNXR4174

6. Sedoheptulose 1,7-bisphosphate D-glyceraldehyde-3-phosphate-lyase, EC 4.1.2.13
   Sedoheptulose 1,7-bisphosphate <=> Dihydroxyacetone phosphate + D-Erythrose 4-phosphate  (cytosol)
   Genes: 6666666.59017.peg.1122
   MetaNetX MNXR2186

7. 2-Deoxy-D-Ribose 1-Phosphate 1, 5-Phosphomutase Ec:5.4.2.7
   2-Deoxy-D-ribose 1-phosphate <=> 2-deoxy-D-ribose 5-phosphate(2-)  (cytosol)
   Genes: 6666666.59017.peg.176
   MetaNetX MNXR4396

8. glucose 6-phosphate dehydrogenase
   D-Glucose 6-phosphate + NADP+ => 6-phospho-D-glucono-1,5-lactone + H+ + NADPH  (cytosol)
   Genes: 6666666.59017.peg.964

9. 6-Phosphogluconolactonase, EC 3.1.1.31
   6-phospho-D-glucono-1,5-lactone + H2O => 6-Phospho-D-gluconate + H+  (cytosol)
   Genes: 226185.9.1802_32.peg
   Rhea 12559; KEGG R02035; MetaNetX MNXR102539

10. 6-phosphogluconate dehydratase, EC 4.2.1.12
   6-Phospho-D-gluconate => 2-Dehydro-3-deoxy-D-gluconate 6-phosphate + H2O  (cytosol)
   MetaNetX MNXR1874

11. 2-dehydro-3-deoxy-phosphogluconate aldolase, EC 4.1.2.14
   2-Dehydro-3-deoxy-D-gluconate 6-phosphate => Glyceraldehyde 3-phosphate + Pyruvate  (cytosol)

12. Phosphogluconate Dehydrogenase, EC 1.1.1.351, 1.1.1.44
   6-Phospho-D-gluconate + NADP+ => CO2 + NADPH + D-ribulose 5-phosphate(2-)  (cytosol)
   Genes: 226185.9.2932_18.peg or 226185.9.982_18.peg
   Rhea 10119; KEGG R01528; MetaNetX MNXR100389

13. Ribulose 5-Phosphate 3-Epimerase, EC 5.1.3.1
   D-ribulose 5-phosphate(2-) <=> D-xylulose 5-phosphate(2-)  (cytosol)
   Genes: 6666666.59017.peg.2972
   KEGG R01529; MetaNetX MNXR104083

14. Ribose-5-Phosphate Isomerase, EC 5.3.1.6
   alpha-D-Ribose 5-phosphate <=> D-ribulose 5-phosphate(2-)  (cytosol)
   Genes: 6666666.59017.peg.186
   MetaNetX MNXR104084

15. Glucose dehydrogenase (ubiquinone-8 as acceptor)
   D-glucose [extracellular space] + H2O [extracellular space] + Ubiquinone-8 [cytosol] => D-gluconate [extracellular space] + H+ [extracellular space] + Ubiquinol-8 [cytosol]
   MetaNetX MNXR94190

16. gluconokinase, EC 2.7.1.12
   ATP + D-gluconate => 6-Phospho-D-gluconate + ADP + H+  (cytosol)
   Genes: 6666666.59017.peg.3082
   Rhea 19436; KEGG R01737; MetaNetX MNXR100390

17. Phosphopentomutase, EC 5.4.2.-, 5.4.2.2, 5.4.2.7
   alpha-D-Ribose 1-phosphate <=> alpha-D-Ribose 5-phosphate  (cytosol)
   Genes: 6666666.59017.peg.176
   MetaNetX MNXR103115

18. Phosphoribosylpyrophosphate Synthetase, EC 2.7.6.1
   ATP + alpha-D-Ribose 5-phosphate <=> AMP + H+ + 5-Phospho-alpha-D-ribose 1-diphosphate  (cytosol)
   Genes: 6666666.59017.peg.1987 or 6666666.59017.peg.3013
   MetaNetX MNXR103215

19. Ribokinase, EC 2.7.1.15
   ATP + D-ribose => ADP + H+ + alpha-D-Ribose 5-phosphate  (cytosol)
   Genes: 6666666.59017.peg.2826
   MetaNetX MNXR103431

20. Xylulokinase, EC 2.7.1.17
   ATP + D-xylulose => ADP + H+ + D-xylulose 5-phosphate(2-)  (cytosol)
   Genes: 6666666.59017.peg.540
   KEGG R01639; MetaNetX MNXR105255

Subsystem: Pentose phosphate pathway